Path2Models BMID000000141481: Alanine, aspartate and glutamate metabolism
Organism: Gardnerella vaginalis (strain ATCC 14019 / 317)
15 reactions and 27 genes.
The model assigns no subsystems; reactions are grouped by the KEGG pathway of their KEGG reaction, so a group may be only a fragment of its pathway. Arrows are two-way because the pipeline did not curate directions.

1. 5-phosphoribosylamine:diphosphate phospho-alpha-D-ribosyltransferase (glutamate-amidating) (MNXR55597_i), EC 2.4.2.14
   H2O + L-glutamine zwitterion + 5-phosphoribosyl diphosphate <=> diphosphate(3-) + 5-phosphonato-D-ribosylaminium(1-) + L-glutamate  (intracellular)
   Genes: HMPREF0421_20875 or MetaCyc_GI3V_911_MONOMER

2. hydrogen-carbonate:L-glutamine amido-ligase (ADP-forming, carbamate-phosphorylating) (MNXR33037_i), EC 6.3.5.5
   H2O + 2 ATP + L-glutamine zwitterion + bicarbonate <=> 2 H(+) + carbamoyl phosphate(2-) + 2 ADP + L-glutamate + phosphate  (intracellular)
   Genes: HMPREF0421_20757 or HMPREF0421_20758 or MetaCyc_GI3V_790_MONOMER or MetaCyc_GI3V_791_MONOMER

3. carbamoyl-phosphate:L-aspartate carbamoyltransferase (MNXR856_i), EC 2.1.3.2
   H(+) + N-carbamoyl-L-aspartate(2-) + phosphate <=> carbamoyl phosphate(2-) + L-aspartate(1-)  (intracellular)
   Genes: HMPREF0421_20748 or MetaCyc_GI3V_781_MONOMER

4. IMP:L-aspartate ligase (GDP-forming) (MNXR54990_i), EC 6.3.4.4
   H(+) + IMP(2-) + L-aspartate(1-) + GTP <=> 2 H(+) + GDP(2-) + N(6)-(1,2-dicarboxylatoethyl)-AMP(4-) + phosphate  (intracellular)
   Genes: HMPREF0421_20055 or MetaCyc_GI3V_56_MONOMER

5. N6-(1,2-dicarboxyethyl)AMP AMP-lyase (fumarate-forming) (MNXR514_i), EC 4.3.2.2
   AMP + fumarate(2-) <=> N(6)-(1,2-dicarboxylatoethyl)-AMP(4-)  (intracellular)
   Genes: HMPREF0421_20644 or MetaCyc_GI3V_671_MONOMER

6. L-Citrulline:L-aspartate ligase (AMP-forming) (MNXR783_i), EC 6.3.4.5
   H(+) + diphosphate(3-) + AMP + (N(omega)-L-arginino)succinate(1-) <=> L-citrulline zwitterion + ATP + L-aspartate(1-)  (intracellular)
   Genes: HMPREF0421_20588 or MetaCyc_GI3V_613_MONOMER

7. L-alanine:oxaloacetate aminotransferase (MNXR14595_i), EC 2.6.1.12
   pyruvate + L-aspartate(1-) <=> L-alanine zwitterion + oxaloacetate  (intracellular)
   Genes: HMPREF0421_20226

8. L-Alanine:2-oxoglutarate aminotransferase (MNXR32635_i), EC 2.6.1.2
   pyruvate + L-glutamate <=> 2-oxoglutarate + L-alanine zwitterion  (intracellular)
   Genes: HMPREF0421_20226

9. L-Aspartate:2-oxoglutarate aminotransferase (MNXR32641_i), EC 2.6.1.1
   oxaloacetate + L-glutamate <=> 2-oxoglutarate + L-aspartate(1-)  (intracellular)
   Genes: HMPREF0421_20226 or MetaCyc_GI3V_235_MONOMER or MetaCyc_GI3V_337_MONOMER

10. L-Alanine:glyoxylate aminotransferase (MNXR574_i), EC 2.6.1.44
   pyruvate + glycine <=> L-alanine zwitterion + glyoxylate  (intracellular)
   Genes: HMPREF0421_20226

11. L-Alanine:NAD+ oxidoreductase (deaminating) (MNXR621_i), EC 1.4.1.1
   H2O + L-alanine zwitterion + NAD(+) <=> H(+) + NADH(2-) + NH4(+) + pyruvate  (intracellular)
   Genes: HMPREF0421_20226

12. L-Glutamate:ammonia ligase (ADP-forming) (MNXR32767_i), EC 6.3.1.2
   H(+) + L-glutamine zwitterion + ADP + phosphate <=> NH4(+) + ATP + L-glutamate  (intracellular)
   Genes: HMPREF0421_20432 or HMPREF0421_20521 or MetaCyc_GI3V_449_MONOMER or MetaCyc_GI3V_541_MONOMER

13. L-glutamine:D-fructose-6-phosphate isomerase (deaminating) (MNXR37162_i), EC 2.6.1.16
   L-glutamine zwitterion + beta-D-fructofuranose 6-phosphate(2-) <=> 2-ammonio-2-deoxy-D-glucopyranose 6-phosphate(1-) + L-glutamate  (intracellular)
   Genes: HMPREF0421_20924 or HMPREF0421_20181 or HMPREF0421_20205 or MetaCyc_GI3V_960_MONOMER

14. L-Glutamine amidohydrolase (MNXR32746_i), EC 1.4.1.13, 1.4.7.1, 3.5.1.2, 3.5.1.38, 4.3.3.6, 6.3.5.4, 6.3.5.5
   H2O + L-glutamine zwitterion <=> NH4(+) + L-glutamate  (intracellular)
   Genes: HMPREF0421_20432 or HMPREF0421_20521 or MetaCyc_GI3V_790_MONOMER or MetaCyc_GI3V_791_MONOMER

15. 2-(Nomega-L-arginino)succinate arginine-lyase (fumarate-forming) (MNXR782_i), EC 4.3.2.1
   L-argininium(1+) + fumarate(2-) <=> (N(omega)-L-arginino)succinate(1-)  (intracellular)
   Genes: HMPREF0421_20589 or MetaCyc_GI3V_614_MONOMER